One subsystem of 1897012.0 (lanl/friendlyNets), a genome-scale metabolic model of Oscillibacter sp. CAG:241_62_21: 11 reactions and 2 genes.
The model file names no subsystems; reactions are grouped by the subsystem or pathway that their identifiers have in BiGG, VMH, KEGG or MetaCyc, so a group may be only a fragment of its pathway.

1. L-Tyrosine:2-oxoglutarate aminotransferase, EC 2.6.1.1, 2.6.1.5, 2.6.1.57
   2-Oxoglutarate + L-Tyrosine <-> p-hydroxyphenylpyruvate + L-Glutamate  (cytosol)
   Genes: OLA50556.1 or OLA50105.1 or OLA50556.1 or OLA50556.1

2. chorismate pyruvate-lyase (4-hydroxybenzoate-forming), EC 4.1.3.40
   Chorismate -> 4-Hydroxybenzoate + Pyruvate  (cytosol)

3. all-trans-octaprenyl-diphosphate:4-hydroxybenzoate 3-octaprenyltransferase, EC 2.5.1.-, 2.5.1.39
   4-Hydroxybenzoate + Farnesylfarnesylgeraniol -> 3-Octaprenyl-4-hydroxybenzoate + PPi + H+  (cytosol)

4. Chorismate hydroxymutase, EC 5.4.4.2, 5.4.99.6
   Chorismate -> Isochorismate  (cytosol)

5. 2-succinyl-5-enolpyruvyl-6-hydroxy-3-cyclohexene-1-carboxylate synthase, EC 2.2.1.9
   Isochorismate + 2-Oxoglutarate + H+ -> CO2 + 2-Succinyl-5-enolpyruvyl-6-hydroxy-3-cyclohexene-1-carboxylate  (cytosol)

6. 2-succinyl-6-hydroxy-2,4-cyclohexadiene-1-carboxylate synthase, EC 4.2.99.20
   2-Succinyl-5-enolpyruvyl-6-hydroxy-3-cyclohexene-1-carboxylate -> SHCHC + Pyruvate  (cytosol)

7. (1R,6R)-6-hydroxy-2-succinylcyclohexa-2,4-diene-1-carboxylate hydrolyase (2-succinylbenzoate-forming), EC 4.2.1.113
   SHCHC -> H2O + Succinylbenzoate  (cytosol)

8. O-Succinylbenzoate:CoA ligase (AMP-forming), EC 6.2.1.26
   Succinylbenzoate + ATP + CoA -> PPi + AMP + H+ + Succinylbenzoyl-CoA  (cytosol)

9. rxn03396, EC 1.14.13.-
   2-Octaprenyl-6-methoxyphenol + NADPH + O2 -> H2O + NADP + H+ + 2-Octaprenyl-6-methoxy-1,4-benzoquinone  (cytosol)

10. rxn03397_c0, EC 2.1.1.201
   2-Octaprenyl-6-methoxy-1,4-benzoquinone + S-Adenosyl-L-methionine -> 2-Octaprenyl-3-methyl-6-methoxy-1,4-benzoquinone + S-Adenosyl-homocysteine + H+  (cytosol)

11. 2-Octaprenyl-3-methyl-6-methoxy-1,4-benzoquinone ,NADPH2:oxygen oxidoreductase, EC 1.14.13.-
   O2 + NADPH + H+ + 2-Octaprenyl-3-methyl-6-methoxy-1,4-benzoquinone -> 2-Octaprenyl-3-methyl-5-hydroxy-6-methoxy-1,4-benzoquinone + H2O + NADP  (cytosol)

Subsystem: Ubiquinone and other terpenoid-quinone biosynthesis